output_pathwaytools_UTI89 (PaulineGHG/aucomana): NAD(P)/NADPH interconversion
Organism: an organism or community that the file does not name
3 reactions and 21 genes.

reaction | equation | compartment | EC | gene rule | PMID
probable inorganic polyphosphate/ATP-NAD kinase | NAD+ + ATP -> H+ + NADP+ + ADP | cytosol | - | UTI89_C2949 | -
NADH dehydrogenase I | 5 H+ [cytosol] + a ubiquinone [cytosol] + NADH [cytosol] <-> 4 H+ [extracellular] + NAD+ [cytosol] + an ubiquinol [cytosol] | several | - | (UTI89_C1220) or (UTI89_C2562) or (UTI89_C2561) or (UTI89_C2556) or (UTI89_C2564) or (UTI89_C2558) or (UTI89_C3398) or (UTI89_C2563) or (UTI89_C2559) or (UTI89_C2557) or (UTI89_C2568) or (UTI89_C2560) or (UTI89_C2566) or (UTI89_C2567) or (UTI89_C2565) or (UTI89_C1237) or (UTI89_C0872) | -
soluble pyridine nucleotide transhydrogenase | NAD+ + NADPH <-> NADP+ + NADH | cytosol | - | (UTI89_C1790) or (UTI89_C1791) or (UTI89_C4555) | -